AGORA2 Lactobacillus rhamnosus LMS2 1: Vitamin B6 metabolism
Organism: Lactobacillus rhamnosus LMS2 1
7 reactions and 7 genes.
Reactions are grouped by the subsystem they have in other AGORA2 strains.

- H2O + O-Phospho-4-hydroxy-L-threonine → 4-Hydroxy-L-threonine + phosphate in the cytoplasm. 4-Hydroxy-L-threonine synthase (EC 4.2.3.1), encoded by 525361.3.peg.2290.
- D-Erythrose 4-phosphate + H2O + NAD+ ⇌ 4-Phospho-D-erythronate + 2 H+ + NADH in the cytoplasm. Erythrose 4-phosphate dehydrogenase (EC 1.2.1.72), encoded by 525361.3.894.peg.
- 4-Phospho-D-erythronate + NAD+ ⇌ H+ + NADH + 2-Oxo-3-hydroxy-4-phosphobutanoate in the cytoplasm. Erythronate 4-phosphate (4per) dehydrogenase (EC 1.1.1.290), encoded by 525361.3.1730_4.peg or 525361.3.1950_4.peg or 525361.3.430_4.peg.
- ATP + Pyridoxamine → ADP + H+ + Pyridoxamine 5-phosphate in the cytoplasm. Pyridoxamine Kinase (EC 2.7.1.35), encoded by 525361.3.peg.2119.
- ATP + Pyridoxal → ADP + H+ + Pyridoxal 5-phosphate in the cytoplasm. Pyridoxal Kinase (EC 2.7.1.35), encoded by 525361.3.2119_11.peg.
- ATP + Pyridoxine → ADP + H+ + Pyridoxine 5-phosphate in the cytoplasm. Pyridoxine Kinase (EC 2.7.1.35), encoded by 525361.3.peg.2119.
- O2 + Pyridoxine 5-phosphate → Hydrogen peroxide + Pyridoxal 5-phosphate in the cytoplasm. Pyridoxine 5-Phosphate Oxidase (EC 1.4.3.5), no gene assigned.

Genes: 525361.3.peg.2290, 525361.3.894.peg, 525361.3.1730_4.peg, 525361.3.1950_4.peg, 525361.3.430_4.peg, 525361.3.peg.2119, 525361.3.2119_11.peg